yeast_1 (YeastsModels): Glutamate metabolism
Organism: Saccharomyces cerevisiae
21 reactions.

1. 1-pyrroline-5-carboxylate dehydrogenase, mitochondrial (993)
   1-Pyrroline-5-carboxylate + 2 H2O + NAD+ <=> L-Glutamate + H+ + NADH  (mitochondrion)
   Evidence: PMID 387737

2. D1-pyrroline-5-carboxylate dehydrogenase, mitochondrial (1118), EC 1.5.1.12
   L-Glutamate 5-semialdehyde + H2O + NADP+ <=> L-Glutamate + 2 H+ + NADPH  (mitochondrion)
   Evidence: PMID 387737

3. phosphoglucosamine mutase (1020), EC 5.4.2.3
   D-Glucosamine 1-phosphate <=> D-Glucosamine 6-phosphate  (cytoplasm)
   Evidence: PMID 8174553

4. N-acetylglucosamine-6-phosphate synthase (88), EC 2.3.1.4
   Acetyl-CoA + D-Glucosamine 6-phosphate <=> N-Acetyl-D-glucosamine 6-phosphate + CoA + H+  (cytoplasm)
   Evidence: PMID 9867860

5. phosphoacetylglucosamine mutase (89), EC 5.4.2.3
   N-Acetyl-D-glucosamine 6-phosphate <=> N-Acetyl-D-glucosamine 1-phosphate  (cytoplasm)
   Evidence: PMID 8174553

6. UDP-N-acetylglucosamine diphosphorylase (1276), EC 2.7.7.23
   N-Acetyl-D-glucosamine 1-phosphate + H+ + UTP <=> Diphosphate + UDP-N-acetyl-D-galactosamine  (cytoplasm)
   Evidence: PMID 9603950

7. chitin synthase (322), EC 2.4.1.16
   UDP-N-acetyl-D-galactosamine <=> Chitin (monomer) + H+ + UDP  (cytoplasm)
   Evidence: PMID 9760183

8. chitin deacetylase (321), EC 3.5.1.41
   Chitin (monomer) + H2O <=> Acetate + Chitosan + H+  (cytoplasm)

9. chitin deacetylase (1411), EC 3.5.1.41
   Chitin (monomer) + H2O <=> Acetate + Chitosan + H+  (cytoplasm)

10. chitin synthase (1412), EC 2.4.1.16
   UDP-N-acetyl-D-galactosamine <=> Chitin (monomer) + H+ + UDP  (cytoplasm)
   Evidence: PMID 9760183

11. chitin synthase (1413), EC 2.4.1.16
   UDP-N-acetyl-D-galactosamine <=> Chitin (monomer) + H+ + UDP  (cytoplasm)
   Evidence: PMID 9760183

12. glucosamine-6-phosphate deaminase (604)
   D-Glucosamine 6-phosphate + H2O <=> D-Fructose 6-phosphate + Ammonium  (cytoplasm)
   Evidence: PMID 369615

13. 4-aminobutyrate transaminase (69), EC 2.6.1.19
   4-Aminobutanoate + 2-Oxoglutarate <=> L-Glutamate + Succinic semialdehyde  (cytoplasm)
   Evidence: PMID 10590462

14. Glutamate Decarboxylase (653), EC 4.1.1.15
   L-Glutamate + H+ <=> 4-Aminobutanoate + CO2  (cytoplasm)
   Evidence: PMID 11031268

15. glutamate dehydrogenase (NAD) (654), EC 1.4.1.2
   L-Glutamate + H2O + NAD+ <=> 2-Oxoglutarate + H+ + NADH + Ammonium  (cytoplasm)
   Evidence: PMID 14554197

16. glutamate dehydrogenase (NADP) (655), EC 1.4.1.4
   2-Oxoglutarate + H+ + NADPH + Ammonium <=> L-Glutamate + H2O + NADP+  (cytoplasm)

17. glutamate synthase (NADH2) (659), EC 1.4.1.14
   2-Oxoglutarate + L-Glutamine + H+ + NADH <=> 2 L-Glutamate + NAD+  (cytoplasm)
   Evidence: PMID 9657994

18. glutamate dehydrogenase (NADP) (1524), EC 1.4.1.4
   2-Oxoglutarate + H+ + NADPH + Ammonium <=> L-Glutamate + H2O + NADP+  (cytoplasm)

19. succinate-semialdehyde dehydrogenase (NADP) (1195), EC 1.2.1.16
   H2O + NADP+ + Succinic semialdehyde <=> 2 H+ + NADPH + Succinate  (cytoplasm)
   Evidence: PMID 11031268

20. glutathione oxidoreductase (692), EC 1.8.1.7
   Oxidized glutathione + H+ + NADPH <=> 2 Reduced glutathione + NADP+  (mitochondrion)
   Evidence: PMID 14672937

21. glutathione peroxidase, mitochondria (694)
   2 Reduced glutathione + Hydrogen peroxide <=> Oxidized glutathione + 2 H2O  (mitochondrion)
   Evidence: PMID 12138088